Squalene and cholesterol synthesis in Enterococcus faecium TX0133A
Subsystem of AGORA2 Enterococcus faecium TX0133A, a genome-scale metabolic model of Enterococcus faecium TX0133A, version 2.01. It holds 7 reactions and 18 genes.

reaction | equation | compartment | EC | gene rule | PMID
FDPDPL: (2E,6E)-farnesyl-diphosphate diphosphate-lyase(alpha-farnesene-forming) | Farnesyl diphosphate <=> alpha-Farnesene + Diphosphate | cytosol | - | HMPREF9523_RS01810 or aroC | -
HMGCOARxi: Hydroxymethylglutaryl CoA reductase (ir) | 2 proton + Hydroxymethylglutaryl-CoA + 2 Nicotinamide adenine dinucleotide - reduced => Coenzyme A + (R)-mevalonate + 2 Nicotinamide adenine dinucleotide | cytosol | 1.1.1.88 | HMPREF9523_RS04950 | -
MEVK1c: Mevalonate Kinase (ATP) Cytosol | ATP + (R)-mevalonate => (R)-5-phosphonatomevalonate(3-) + ADP + proton | cytosol | - | (mvk or HMPREF9523_RS04560) or (HMPREF9523_RS10505 or E6A31_RS12075 or WP_002289219.1 or E6A31_RS03055 or HMPREF9523_RS12780 or HMPREF9523_RS10345) | -
PMEVKc: Phosphomevalonate Kinase, Cytosol | (R)-5-phosphonatomevalonate(3-) + ATP => (R)-5-Diphosphomevalonate + ADP | cytosol | - | HMPREF9523_RS04550 or E6A31_RS01105 | -
DPMVDc: Diphosphomevalonate Decarboxylase, Cytosol | (R)-5-Diphosphomevalonate + ATP => ADP + Carbon dioxide + Isopentenyl diphosphate + hydrogenphosphate | cytosol | - | HMPREF9523_RS04555 or WP_002288232.1 | -
IPDDI: Isopentenyl-Diphosphate D-Isomerase | Isopentenyl diphosphate <=> Dimethylallyl diphosphate | cytosol | 5.3.3.2 | HMPREF9523_RS04545 | -
HMGCOAS: Hydroxymethylglutaryl CoA synthase | Coenzyme A + proton + Hydroxymethylglutaryl-CoA <=> Acetoacetyl-CoA + Acetyl-CoA + Water | cytosol | 2.3.3.10 | E6A31_RS04970 or HMPREF9523_RS04940 | -